AGORA2 Gottschalkia purinilyticum DSM 1384: Pyrimidine catabolism
Organism: Gottschalkia purinilyticum DSM 1384
13 reactions and 10 genes.
Reactions are grouped by the subsystem they have in other AGORA2 strains.

reaction | equation | compartment | EC | gene rule | PMID
CSND: Cytosine Deaminase | cytosine + H2O + H+ → Ammonium + uracil | cytoplasm | 3.5.4.1 | CLPU_RS09065 or CLPU_RS15585 | -
PYNP2r: Pyrimidine-Nucleoside Phosphorylase (Uracil) | phosphate + Uridine ⇌ alpha-D-Ribose 1-phosphate + uracil | cytoplasm | 2.4.2.2, 2.4.2.3 | CLPU_RS13860 | -
PYNP1r: pyrimidine nucleoside phosphorylase cytosine | cytosine + alpha-D-Ribose 1-phosphate ⇌ Cytidine + phosphate | cytoplasm | 2.4.2.2 | CLPU_RS13860 | -
CYTD: Cytidine Deaminase | Cytidine + H2O + H+ → Ammonium + Uridine | cytoplasm | 3.5.4.5 | CLPU_RS03855 or CLPU_RS12855 | -
DCMPDA: DCMP Deaminase | dCMP + H2O + H+ ⇌ dUMP + Ammonium | cytoplasm | 3.5.4.12 | CLPU_RS02735 | -
NTD1: 5-Nucleotidase (dUMP) | dUMP + H2O → Deoxyuridine + phosphate | cytoplasm | 3.1.3.5, 3.1.3.89 | CLPU_RS02650 or CLPU_RS13930 | -
MCSNAH1r: 5-Methylcytosine aminohydrolase | 5-Methylcytosine + H2O + H+ → Ammonium + Thymine | cytoplasm | 3.5.4.1 | CLPU_RS15585 or CLPU_RS09065 | -
NTD3: 5-Nucleotidase (dCMP) | dCMP + H2O → Deoxycytidine + phosphate | cytoplasm | 3.1.3.5, 3.1.3.89 | CLPU_RS02650 | -
DCYTD: Deoxycytidine Deaminase | Deoxycytidine + H2O + H+ → Deoxyuridine + Ammonium | cytoplasm | 3.5.4.5 | CLPU_RS03855 or CLPU_RS12855 | -
NTD4: 5-Nucleotidase (CMP) | CMP + H2O → Cytidine + phosphate | cytoplasm | 3.1.3.5, 3.1.3.91 | CLPU_RS02650 | -
NTD5: 5-Nucleotidase (dTMP) | dTMP + H2O → phosphate + Thymidine | cytoplasm | 3.1.3.35, 3.1.3.5, 3.1.3.89 | CLPU_RS02650 | -
UP4GH: P1,P4-Bis(5-nucleosyl)-tetraphosphate nucleotidohydrolase | H2O + P1,P4-Bis(5-uridyl) tetraphosphate; UppppU ⇌ 2 H+ + UMP + UTP | cytoplasm | 3.6.1.17 | CLPU_RS03915 or CLPU_RS05830 | -
NTD2: 5-Nucleotidase (UMP) | H2O + UMP → phosphate + Uridine | cytoplasm | 3.1.3.5 | CLPU_RS02650 | -